Glycolysis / Gluconeogenesis in an organism or community that the file does not name
Subsystem of ModelinRefCondition_hisp_c (bgoli/cbmpy-dev), a genome-scale metabolic model of an organism or community that the file does not name. It holds 22 reactions.
The model file names no subsystems; reactions are grouped by the subsystem or pathway that their identifiers have in BiGG, VMH, KEGG or MetaCyc, so a group may be only a fragment of its pathway.

1. Glucokinase (GLUK_syn)
   ATP + D-Glucose => ADP + H+ + D-Glucose 6-phosphate  (cytosol)

2. enolase (ENO), EC 4.2.1.11
   D-Glycerate 2-phosphate <=> H2O + Phosphoenolpyruvate  (cytosol)

3. pyruvate kinase (PYK), EC 2.7.1.40
   ADP + H+ + Phosphoenolpyruvate => ATP + Pyruvate  (cytosol)

4. pyruvate dehydrogenase (PDH), EC 1.2.1, 1.2.1.51, 1.2.4.1
   NAD+ + CoA + Pyruvate => NADH + CO2 + Acetyl-CoA  (cytosol)

5. phosphoenolpyruvate synthase (PPS), EC 2.7.9.2
   ATP + H2O + Pyruvate => 2 H+ + Phosphate + AMP + Phosphoenolpyruvate  (cytosol)

6. Pyruvate-ferredoxin oxidoreductase (POR_syn), EC 1.2.7.1, 1.2.7.11
   CoA + Pyruvate + 2 Oxidized ferredoxin => H+ + CO2 + Acetyl-CoA + 2 Reduced ferredoxin  (cytosol)

7. phosphoglycerate mutase (PGM), EC 5.4.2.1, 5.4.2.11, 5.4.2.12
   D-Glycerate 2-phosphate <=> 3-Phospho-D-glycerate  (cytosol)

8. phosphoglycerate kinase (PGK), EC 2.7.2.3
   ATP + 3-Phospho-D-glycerate <=> ADP + 3-Phospho-D-glyceroyl phosphate  (cytosol)

9. glyceraldehyde-3-phosphate dehydrogenase (NAD(P)+) (phosphorylating) (GAPDi_nadp), EC 1.2.1.13, 1.2.1.59
   H+ + NADPH + 3-Phospho-D-glyceroyl phosphate => NADP+ + Phosphate + Glyceraldehyde 3-phosphate  (cytosol)

10. triose-phosphate isomerase (TPI), EC 5.3.1.1
   Dihydroxyacetone phosphate <=> Glyceraldehyde 3-phosphate  (cytosol)

11. fructose-bisphosphate aldolase (FBA), EC 4.1.2.13
   D-Fructose 1,6-bisphosphate <=> Glyceraldehyde 3-phosphate + Dihydroxyacetone phosphate  (cytosol)

12. Diphosphoglyceromutase (DPGM), EC 5.4.2.4
   3-Phospho-D-glyceroyl phosphate <=> H+ + 2,3-Disphospho-D-glycerate  (cytosol)

13. hexokinase (D-glucose_ATP) (HEX1), EC 2.7.1.1, 2.7.1.2
   ATP + D-Glucose => ADP + D-Glucose 6-phosphate + H+  (cytosol)

14. Glucose-6-phosphate isomerase (PGI), EC 5.3.1.9
   D-Glucose 6-phosphate <=> D-Fructose 6-phosphate  (cytosol)

15. Phosphofructokinase (PFK), EC 2.7.1.11
   ATP + D-Fructose 6-phosphate => ADP + H+ + D-Fructose 1,6-bisphosphate  (cytosol)

16. fructose-bisphosphatase (FBP), EC 3.1.3.11
   H2O + D-Fructose 1,6-bisphosphate => Phosphate + D-Fructose 6-phosphate  (cytosol)

17. alcohol dehydrogenase (ethanol, NADP) (ALCD2y), EC 1.1.1.1, 1.1.1.184, 1.1.1.2
   NADP+ + Ethanol <=> H+ + NADPH + Acetaldehyde  (cytosol)

18. glycogen phosphorylase (GLCP)
   Phosphate + Glycogen => D-Glucose 1-phosphate  (cytosol)

19. glucose-1-phosphate adenylyltransferase (GLGC), EC 2.7.7.27
   ATP + H+ + D-Glucose 1-phosphate => Diphosphate + ADPglucose  (cytosol)

20. glycogen synthase (ADPGlc) (GLCS1), EC 2.4.1.21
   ADPglucose => ADP + H+ + Glycogen  (cytosol)

21. 1,4-alpha-glucan branching enzyme (glycogen -> bglycogen) (GLBRAN2), EC 2.4.1.18
   Glycogen => branching glycogen  (cytosol)

22. glycogen phosphorylase (GLCP2), EC 2.4.1.1
   Phosphate + branching glycogen => D-Glucose 1-phosphate  (cytosol)